SRR9274596.asm1 (Gibbons-Lab/2021_microbiome_course_data): Glycine, serine and threonine metabolism
Organism: an organism or community that the file does not name
9 reactions and 10 genes.
The model file names no subsystems; reactions are grouped by the subsystem or pathway that their identifiers have in BiGG, VMH, KEGG or MetaCyc, so a group may be only a fragment of its pathway.

1. CHOLD3
   Choline + NADP+ → Betaine aldehyde + H+ + NADPH  (cytosol)
   Genes: k141_163_4

2. Betaine-aldehyde dehydrogenase, EC 1.2.1.8
   Betaine aldehyde + H2O + NAD+ → Glycine betaine + 2 H+ + NADH  (cytosol)
   Genes: k141_486_27
   Rhea 15305, 15306; KEGG R02565; MetaNetX MNXR96237

3. DABAAT, EC 2.6.1.76
   L-2,4-Diaminobutanoate + 2-Oxoglutarate + H+ → L-Aspartate 4-semialdehyde + L-Glutamate  (cytosol)
   Genes: k141_471_21
   Rhea 11160, 11161; KEGG R06977; MetaNetX MNXR97074

4. Glycine-cleavage complex, EC 1.4.4.2
   Glycine + H+ + Lipoylprotein S2X → S Aminomethyldihydrolipoylprotein CH6NS2X + CO2  (cytosol)
   Genes: k141_87_64 or (k141_137_17 and k141_87_64) or (k141_393_18 and k141_437_31 and k141_87_64)
   KEGG R03425; MetaNetX MNXR100067

5. 2-Oxobutanoate dehydrogenase, cytosolic
   2-Oxobutanoate + CoA + NAD+ → CO2 + NADH + Propanoyl-CoA  (cytosol)
   Genes: k141_437_31
   Rhea 33223, 33224; MetaNetX MNXR102133

6. SERDA
   L-Serine → 2-aminoprop-2-enoate + H2O + H+  (cytosol)
   Genes: k141_379_7

7. APDH
   2-aminoprop-2-enoate + H2O + H+ → Ammonium + Pyruvate  (cytosol)

8. Serine racemase, EC 5.1.1.10, 5.1.1.18
   L-Serine ⇌ D-Serine  (cytosol)
   Genes: k141_486_53
   Rhea 10980, 10981; KEGG R00589; MetaNetX MNXR104348

9. L-serine ammonia-lyase, EC 4.3.1.15, 4.3.1.17, 4.3.1.19
   L-Serine → H+ + Ammonia + Pyruvate  (cytosol)
   Genes: k141_457_125
   Rhea 19169, 19170; KEGG R00220, R00223; MetaNetX MNXR104339